One subsystem of Helicobacter_pylori_26695_SEED_model (yw595/SEED), a genome-scale metabolic model of Helicobacter pylori 26695: 8 reactions and 5 genes.
The model file names no subsystems; reactions are grouped by the subsystem or pathway that their identifiers have in BiGG, VMH, KEGG or MetaCyc, so a group may be only a fragment of its pathway.

1. sedoheptulose 7-phosphate isomerase, EC 5.-.-.-
   Sedoheptulose7-phosphate <-> D-Glycero-D-manno-heptose7-phosphate  (cytosol)
   Genes: peg.848

2. D-glycero-D-manno-heptose 7-phosphate kinase, EC 2.7.-.-
   ATP + D-Glycero-D-manno-heptose7-phosphate <-> ADP + D-Glycero-D-manno-heptose1-7-bisphosphate  (cytosol)
   Genes: peg.849

3. D-glycero-D-manno-heptose 1,7-bisphosphate phosphatase, EC 3.1.-.-
   H2O + D-Glycero-D-manno-heptose1-7-bisphosphate -> Phosphate + H+ + D-Glycero-D-manno-heptose1-phosphate  (cytosol)
   Genes: unknown gene

4. D-glycero-D-manno-hepose 1-phosphate adenyltransferase, EC 2.7.-.-
   ATP + D-Glycero-D-manno-heptose1-phosphate <-> PPi + ADP-D-glycero-D-manno-heptose  (cytosol)
   Genes: peg.849

5. ADP-D-glycero-D-manno-heptose 6-epimerase, EC 5.1.3.20
   ADP-D-glycero-D-manno-heptose <-> ADP-L-glycero-D-manno-heptose  (cytosol)
   Genes: peg.850

6. 2-Dehydro-3-deoxy-D-octonate-8-phosphate, EC 4.1.2.16
   H2O + Phosphoenolpyruvate + D-Arabinose5-phosphate -> Phosphate + H+ + 3-Deoxy-D-manno-octulosonate8-phosphate  (cytosol)
   Genes: peg.3

7. 3-Deoxy-D-manno-octulosonate-8-phosphate 8-phosphohydrolase, EC 3.1.3.45
   H2O + 3-Deoxy-D-manno-octulosonate8-phosphate -> Phosphate + H+ + KDO  (cytosol)
   Genes: unknown gene

8. CTP:3-deoxy-D-manno-octulosonate cytidylyltransferase, EC 2.7.7.38
   CTP + KDO -> PPi + CMP-KDO  (cytosol)
   Genes: peg.226

Genes: peg.848, peg.3, peg.850, peg.226, peg.849

Subsystem: Lipopolysaccharide biosynthesis